Mergem of draft translated to metanetx (mergem v1.1.0) (natJimenez/eukaryo_methods): bile acid biosynthesis, neutral pathway
Organism: an organism or community that the file does not name
18 reactions and 22 genes.
The model file names no subsystems; reactions are grouped by the subsystem or pathway that their identifiers have in BiGG, VMH, KEGG or MetaCyc, so a group may be only a fragment of its pathway.

1. choloyl-CoA:propanoyl-CoA C-acyltransferase (MNXR104297)
   CoA + 3α,7α,12α-trihydroxy-24-oxo-5-β-cholestanoyl CoA → choloyl-CoA + propanoyl-CoA  (cytosol)
   Genes: gp_EGV__NINE____SEVEN____NINE____FIVE____ZERO______FOUR____SIX______ONE__

2. choloyl-CoA glycine N-acyltransferase (MNXR148313~)
   choloyl-CoA + glycine → H+ + glycocholate + CoA  (cytosol)
   Genes: gp_EGW__ZERO____ONE____SIX____THREE____TWO______FOUR____SIX______ONE__ or gp_EGW__ZERO____ONE____SIX____THREE____ONE______FOUR____SIX______ONE__ or gp_EGW__ZERO____ONE____SIX____THREE____FIVE______FOUR____SIX______ONE__ or gp_EGW__ZERO____ONE____FIVE____NINE____NINE______FOUR____SIX______ONE__ or gp_EGW__ZERO____ONE____SIX____THREE____SIX______FOUR____SIX______ONE__ or gp_EGW__ZERO____ONE____SIX____THREE____SEVEN______FOUR____SIX______ONE__ or gp_EGW__ZERO____ONE____FIVE____NINE____EIGHT______FOUR____SIX______ONE__ or gp_EGW__ZERO____ONE____SIX____THREE____FOUR______FOUR____SIX______ONE__

3. choloyl-CoA taurine N-acyltransferase (MNXR148315~)
   choloyl-CoA + taurine → H+ + taurocholate + CoA  (cytosol)
   Genes: gp_EGW__ZERO____ONE____SIX____THREE____ONE______FOUR____SIX______ONE__ or gp_EGW__ZERO____ONE____SIX____THREE____TWO______FOUR____SIX______ONE__ or gp_EGW__ZERO____ONE____SIX____THREE____FIVE______FOUR____SIX______ONE__ or gp_EGW__ZERO____ONE____FIVE____NINE____NINE______FOUR____SIX______ONE__ or gp_EGW__ZERO____ONE____SIX____THREE____SIX______FOUR____SIX______ONE__ or gp_EGW__ZERO____ONE____SIX____THREE____SEVEN______FOUR____SIX______ONE__ or gp_EGW__ZERO____ONE____FIVE____NINE____EIGHT______FOUR____SIX______ONE__ or gp_EGW__ZERO____ONE____SIX____THREE____FOUR______FOUR____SIX______ONE__

4. (24E)-3α,7α,12α-trihydroxy-5β-cholest-24-enoyl-CoA hydratase (MNXR109137)
   (24R,25R)-3α,7α,12α,24-tetrahydroxy-5β-cholestanoyl CoA ⇌ (24E)-3α,7α,12α-trihydroxy-5β-cholest-24-enoyl-CoA + H2O  (cytosol)
   Genes: gp_EGW__ZERO____EIGHT____SIX____FIVE____SEVEN______FOUR____SIX______ONE__

5. very long-chain acyl-CoA synthetase (MNXR189012)
   CoA + (25R)-3α,7α,12α-trihydroxy-5β-cholestan-26-oate + ATP → AMP + (25R)-3α,7α,12α-trihydroxy-5β-cholestanoyl-CoA + diphosphate  (cytosol)
   Genes: gp_EGW__ZERO____NINE____SEVEN____NINE____ONE______FOUR____SIX______ONE__ or gp_EGW__ZERO____SIX____SEVEN____SIX____FOUR______FOUR____SIX______ONE__ or gp_EGW__ZERO____NINE____SEVEN____NINE____TWO______FOUR____SIX______ONE__

6. x racemase (MNXR95799~~~)
   (25S)-3α,7α,12α-trihydroxy-5β-cholestanoyl-CoA ⇌ (25R)-3α,7α,12α-trihydroxy-5β-cholestanoyl-CoA  (cytosol)
   Genes: gp_EGW__ZERO____ZERO____NINE____TWO____ONE______FOUR____SIX______ONE__ or gp_EGV__NINE____TWO____THREE____ZERO____FOUR______FOUR____SIX______ONE__

7. cholesterol 7α-monooxygenase (MNXR115774)
   cholesterol + a reduced [NADPH-hemoprotein reductase] + oxygen → 7α-hydroxycholesterol + an oxidized [NADPH-hemoprotein reductase] + H2O  (cytosol)
   Genes: gp_EGW__ONE____TWO____FIVE____FOUR____EIGHT______FOUR____SIX______ONE__ or gp_EGV__NINE____FIVE____EIGHT____ONE____TWO______FOUR____SIX______ONE__

8. cholest-5-ene-3β,7α-diol 3β-dehydrogenase (MNXR148621)
   7α-hydroxycholesterol + NAD+ → 7α-hydroxycholest-4-en-3-one + NADH + H+  (cytosol)
   Genes: gp_EGW__ZERO____THREE____TWO____THREE____EIGHT______FOUR____SIX______ONE__

9. 7α-hydroxycholest-4-en-3-one 12α-hydroxylase (MNXR148989)
   7α-hydroxycholest-4-en-3-one + 2 a ferrocytochrome b5 + 2 H+ + oxygen → 7α,12α-dihydroxycholest-4-en-3-one + 2 a ferricytochrome b5 + H2O  (cytosol)
   Genes: gp_EGW__ZERO____FOUR____ZERO____NINE____FOUR______FOUR____SIX______ONE__

10. 7α,12α-dihydroxycholest-4-en-3-one reductase (MNXR95671~)
   7α,12α-dihydroxycholest-4-en-3-one + NADPH + H+ → 7α,12α-dihydroxy-5β-cholestan-3-one + NADP+  (cytosol)
   Genes: gp_EGV__NINE____NINE____ZERO____FOUR____FIVE______FOUR____SIX______ONE__ or gp_EGV__NINE____FIVE____ZERO____NINE____FOUR______FOUR____SIX______ONE__ or gp_EGV__NINE____FIVE____ZERO____NINE____THREE______FOUR____SIX______ONE__

11. 5β-cholestane-3α,7α,12α-triol 3-dehydrogenase (MNXR122994)
   7α,12α-dihydroxy-5β-cholestan-3-one + NAD(P)H + H+ → 5β-cholestane-3α,7α,12α-triol + NAD(P)+  (cytosol)
   Genes: gp_EGV__NINE____FIVE____ZERO____NINE____FOUR______FOUR____SIX______ONE__ or gp_EGV__NINE____FIVE____ZERO____NINE____THREE______FOUR____SIX______ONE__

12. 7α-hydroxycholest-4-en-3-one reductase (MNXR148981~)
   7α-hydroxycholest-4-en-3-one + NADPH + H+ → 7α-hydroxy-5β-cholestan-3-one + NADP+  (cytosol)
   Genes: gp_EGV__NINE____NINE____ZERO____FOUR____FIVE______FOUR____SIX______ONE__ or gp_EGV__NINE____FIVE____ZERO____NINE____FOUR______FOUR____SIX______ONE__ or gp_EGV__NINE____FIVE____ZERO____NINE____THREE______FOUR____SIX______ONE__

13. 5β-cholestane-3α,7α-diol 3-dehydrogenase (MNXR123024)
   7α-hydroxy-5β-cholestan-3-one + NAD(P)H + H+ → 5β-cholestane-3α,7α-diol + NAD(P)+  (cytosol)
   Genes: gp_EGV__NINE____FIVE____ZERO____NINE____FOUR______FOUR____SIX______ONE__ or gp_EGV__NINE____FIVE____ZERO____NINE____THREE______FOUR____SIX______ONE__

14. x racemase (MNXR112243)
   (25S)-3α,7α-dihydroxy-5β-cholestanoyl-CoA ⇌ (25R)-3α,7α-dihydroxy-5β-cholestanoyl-CoA  (cytosol)
   Genes: gp_EGW__ZERO____ZERO____NINE____TWO____ONE______FOUR____SIX______ONE__ or gp_EGV__NINE____TWO____THREE____ZERO____FOUR______FOUR____SIX______ONE__

15. (24E)-3α,7α-dihydroxy-5β-cholest-24-enoyl-CoA hydratase (MNXR109133)
   (24E)-3α,7α-dihydroxy-5β-cholest-24-enoyl-CoA + H2O → (24R,25R)-3α,7α,24-trihydroxy-5β-cholestanoyl CoA  (cytosol)
   Genes: gp_EGW__ZERO____EIGHT____SIX____FIVE____SEVEN______FOUR____SIX______ONE__

16. chenodeoxycholoyl-CoA:propanoyl-CoA C-acyltransferase (MNXR188833)
   3α,7α-dihydroxy-24-oxo-5β-cholestanoyl CoA + CoA → chenodeoxycholoyl-CoA + propanoyl-CoA  (cytosol)
   Genes: gp_EGV__NINE____SEVEN____NINE____FIVE____ZERO______FOUR____SIX______ONE__

17. chenodeoxycholoyl-CoA glycine N-acyltransferase (MNXR96204~~)
   chenodeoxycholoyl-CoA + glycine → H+ + glycochenodeoxycholate + CoA  (cytosol)
   Genes: gp_EGW__ZERO____ONE____SIX____THREE____TWO______FOUR____SIX______ONE__ or gp_EGW__ZERO____ONE____SIX____THREE____ONE______FOUR____SIX______ONE__ or gp_EGW__ZERO____ONE____SIX____THREE____FIVE______FOUR____SIX______ONE__ or gp_EGW__ZERO____ONE____FIVE____NINE____NINE______FOUR____SIX______ONE__ or gp_EGW__ZERO____ONE____SIX____THREE____SIX______FOUR____SIX______ONE__ or gp_EGW__ZERO____ONE____SIX____THREE____SEVEN______FOUR____SIX______ONE__ or gp_EGW__ZERO____ONE____FIVE____NINE____EIGHT______FOUR____SIX______ONE__ or gp_EGW__ZERO____ONE____SIX____THREE____FOUR______FOUR____SIX______ONE__

18. chenodeoxycholoyl-CoA taurine N-acyltransferase (MNXR153084~~)
   chenodeoxycholoyl-CoA + taurine → H+ + taurochenodeoxycholate + CoA  (cytosol)
   Genes: gp_EGW__ZERO____ONE____SIX____THREE____TWO______FOUR____SIX______ONE__ or gp_EGW__ZERO____ONE____SIX____THREE____ONE______FOUR____SIX______ONE__ or gp_EGW__ZERO____ONE____SIX____THREE____FIVE______FOUR____SIX______ONE__ or gp_EGW__ZERO____ONE____FIVE____NINE____NINE______FOUR____SIX______ONE__ or gp_EGW__ZERO____ONE____SIX____THREE____SIX______FOUR____SIX______ONE__ or gp_EGW__ZERO____ONE____SIX____THREE____SEVEN______FOUR____SIX______ONE__ or gp_EGW__ZERO____ONE____FIVE____NINE____EIGHT______FOUR____SIX______ONE__ or gp_EGW__ZERO____ONE____SIX____THREE____FOUR______FOUR____SIX______ONE__

Genes: gp_EGW__ZERO____THREE____TWO____THREE____EIGHT______FOUR____SIX______ONE__, gp_EGW__ZERO____FOUR____ZERO____NINE____FOUR______FOUR____SIX______ONE__, gp_EGV__NINE____SEVEN____NINE____FIVE____ZERO______FOUR____SIX______ONE__, gp_EGW__ZERO____EIGHT____SIX____FIVE____SEVEN______FOUR____SIX______ONE__, gp_EGW__ZERO____NINE____SEVEN____NINE____ONE______FOUR____SIX______ONE__, gp_EGW__ZERO____SIX____SEVEN____SIX____FOUR______FOUR____SIX______ONE__, gp_EGW__ZERO____NINE____SEVEN____NINE____TWO______FOUR____SIX______ONE__, gp_EGW__ONE____TWO____FIVE____FOUR____EIGHT______FOUR____SIX______ONE__, gp_EGV__NINE____FIVE____EIGHT____ONE____TWO______FOUR____SIX______ONE__, gp_EGW__ZERO____ONE____SIX____THREE____TWO______FOUR____SIX______ONE__, gp_EGW__ZERO____ONE____SIX____THREE____ONE______FOUR____SIX______ONE__, gp_EGW__ZERO____ONE____SIX____THREE____FIVE______FOUR____SIX______ONE__, gp_EGW__ZERO____ONE____FIVE____NINE____NINE______FOUR____SIX______ONE__, gp_EGW__ZERO____ONE____SIX____THREE____SIX______FOUR____SIX______ONE__, gp_EGW__ZERO____ONE____SIX____THREE____SEVEN______FOUR____SIX______ONE__, gp_EGW__ZERO____ONE____FIVE____NINE____EIGHT______FOUR____SIX______ONE__, gp_EGW__ZERO____ONE____SIX____THREE____FOUR______FOUR____SIX______ONE__, gp_EGV__NINE____NINE____ZERO____FOUR____FIVE______FOUR____SIX______ONE__, gp_EGV__NINE____FIVE____ZERO____NINE____FOUR______FOUR____SIX______ONE__, gp_EGV__NINE____FIVE____ZERO____NINE____THREE______FOUR____SIX______ONE__, gp_EGW__ZERO____ZERO____NINE____TWO____ONE______FOUR____SIX______ONE__, gp_EGV__NINE____TWO____THREE____ZERO____FOUR______FOUR____SIX______ONE__